AGORA2 Campylobacter jejuni subsp jejuni CG8421: Phenylpropanoid biosynthesis
Organism: Campylobacter jejuni subsp jejuni CG8421
4 reactions and 2 genes.

- Coniferaldehyde + H2O + NADP+ <-> Ferulate + 2 H+ + NADPH in the cytosol. Coniferyl aldehyde:NADP oxidoreductase, encoded by CJ8421_RS02650 or WP_002859933.1.
- Coniferaldehyde + H2O + NAD+ <-> Ferulate + 2 H+ + NADH in the cytosol. Coniferyl aldehyde:NAD oxidoreductase, encoded by CJ8421_RS02650 or WP_002859933.1.
- H2O + NADP+ + Sinapaldehyde <-> 2 H+ + NADPH + Sinapate in the cytosol. sinapoyl aldehyde:NADP oxidoreductase, encoded by CJ8421_RS02650 or WP_002859933.1.
- H2O + NAD+ + Sinapaldehyde <-> 2 H+ + NADH + Sinapate in the cytosol. sinapoyl aldehyde:NAD oxidoreductase, encoded by CJ8421_RS02650 or WP_002859933.1.